anhydromuropeptides recycling I in Turicibacter sanguinis
Subsystem of Generated by homology with MetaCyc database (JunGeng/Microbiota-D3), a genome-scale metabolic model of Turicibacter sanguinis. It holds 7 reactions and 6 genes.

reaction | equation | compartment | EC | gene rule | PMID
peptidoglycan LD-carboxypeptidase;muramoyltetrapeptide carboxypeptidase;L,D-carboxypeptidase | L-alanyl-gamma-D-glutamyl-meso-2,6-diaminopimeloyl-D-alanine + H2O → D-alanine + L-alanyl-gamma-D-glutamyl-meso-diaminopimelate | system | 3.4.17.13 | WP_055275313.1 | -
N-acetylglucosamine-6-phosphate deacetylase | N-Acetyl-D-glucosamine 6-phosphate + H2O → acetate + D-Glucosamine phosphate | system | 3.5.1.25 | WP_055277276.1 | -
phosphoglucosamine mutase | D-Glucosamine phosphate ⇌ alpha-D-glucosamine 1-phosphate | system | 5.4.2.10 | WP_055242979.1 | -
glucosamine-1-phosphate N-acetyltransferase;glucosamine-1-phosphate acetyltransferase | acetyl-CoA + alpha-D-glucosamine 1-phosphate → CoA + N-acetyl-alpha-D-glucosamine 1-phosphate + H+ | system | 2.3.1.157 | WP_055276687.1 | -
UDP-N-acetylglucosamine pyrophosphorylase;N-acetylglucosamine-1-phosphate uridylyltransferase;N-acetylglucosamine-1-phosphate uridyltransferase;UDP-N-acetylglucosamine diphosphorylase | N-acetyl-alpha-D-glucosamine 1-phosphate + H+ + UTP → diphosphate + UDP-N-acetyl-alpha-D-glucosamine | system | 2.7.7.23 | WP_055276687.1 | -
UDP-N-acetylglucosamine 1-carboxyvinyltransferase;UDP-N-acetylglucosamine enolpyruvyl transferase | phosphoenolpyruvate + UDP-N-acetyl-alpha-D-glucosamine → phosphate + UDP-N-acetyl-alpha-D-glucosamine-enolpyruvate | system | 2.5.1.7 | WP_055275255.1 | -
UDP-N-acetylenolpyruvylglucosamine reductase;UDP-N-acetylenolpyruvoylglucosamine reductase | NADPH + H+ + UDP-N-acetyl-alpha-D-glucosamine-enolpyruvate → NADP+ + UDP-N-acetyl-alpha-D-muramate | system | 1.3.1.98 | WP_055243187.1 | -

Genes: WP_055275313.1, WP_055242979.1, WP_055276687.1, WP_055243187.1, WP_055275255.1, WP_055277276.1